One subsystem of 2702.489 (emmamglass/bacterialvaginosis_interactions), a genome-scale metabolic model of Gardnerella vaginalis: 3 reactions and 3 genes.
The model file names no subsystems; reactions are grouped by the subsystem or pathway that their identifiers have in BiGG, VMH, KEGG or MetaCyc, so a group may be only a fragment of its pathway.
The model names genes by KEGG entries, such as gvg:HMPREF0421_20798. These are probably homologs, not this organism's own genes.

1. Valine--Pyruvate Aminotransferase, EC 2.6.1.66
   L-Valine + Pyruvate <=> 3-Methyl-2-oxobutanoate + L-Alanine  (cytosol)
   Genes: gvg:HMPREF0421_20798 or gvg:HMPREF0421_20226

2. Acetolactate Synthase, EC 2.2.1.6
   Pyruvate + H+ + 2-Oxobutyrate <=> CO2 + 2-Aceto-2-hydroxybutanoate  (cytosol)
   Genes: gvg:HMPREF0421_20896

3. (S)-2-acetolactate pyruvate-lyase (carboxylating), EC 2.2.1.6, 4.1.3.18
   2 Pyruvate + H+ => CO2 + (2S)-2-hydroxy-2-methyl-3-oxobutanoate  (cytosol)
   Genes: gvg:HMPREF0421_20896

Subsystem: Valine, leucine and isoleucine biosynthesis